One subsystem of AGORA2 Escherichia coli KTE21, a genome-scale metabolic model of Escherichia coli KTE21, version 2.01: 13 reactions and 11 genes.

- ATP + pantetheine <-> ADP + H+ + Pantetheine 4-phosphate in the cytosol. ATP:Pantothenate 4-Phosphotransferase (EC 2.7.1.33), encoded by 1169340.3.5133_7.peg.
- ATP + H+ + Pantetheine 4-phosphate -> Dephospho-CoA + Diphosphate in the cytosol. Phosphopantetheine Adenylyltransferase (Ec 2.7.7.3), encoded by 1169340.3.4700_15.peg.
- ATP + Dephospho-CoA -> ADP + CoA + H+ in the cytosol. Dephospho Coenzyme A Kinase (EC 2.7.1.24), encoded by 1169340.3.315_12.peg.
- 2-Dehydropantoate <-> 3-methyl-2-oxobutanoate + formaldehyde in the cytosol. 2 dehydropantoate formaldehyde lyase 3 methyl 2 oxobutanoate forming, encoded by WE9_RS08590.
- 3-methyl-2-oxobutanoate + H2O + 5,10-Methylenetetrahydrofolate -> 2-Dehydropantoate + 5,6,7,8-Tetrahydrofolate in the cytosol. 3-methyl-2-oxobutanoate hydroxymethyltransferase (EC 2.1.2.11), encoded by 1169340.3.346.peg.
- 2-Dehydropantoate + H+ + NADPH -> NADP+ + (R)-Pantoate in the cytosol. 2-dehydropantoate 2-reductase (EC 1.1.1.169), encoded by 1169340.3.684.peg.
- beta-alanine + ATP + (R)-Pantoate -> AMP + H+ + (R)-Pantothenate + Diphosphate in the cytosol. pantothenate synthase (EC 6.3.2.1), encoded by 1169340.3.345.peg.
- ATP + (R)-Pantothenate -> D-4-Phosphopantothenate + ADP + H+ in the cytosol. Pantothenate Kinase (EC 2.7.1.33), encoded by 1169340.3.5133_7.peg.
- D-4-Phosphopantothenate + ATP + L-cysteine -> N-((R)-4-Phosphopantothenoyl)-L-cysteine + AMP + H+ + Diphosphate in the cytosol. Phosphopantothenate-Cysteine Ligase (EC 6.3.2.-, 6.3.2.5), encoded by WE9_RS12815.
- N-((R)-4-Phosphopantothenoyl)-L-cysteine + H+ -> CO2 + Pantetheine 4-phosphate in the cytosol. Phosphopantothenoylcysteine Decarboxylase (EC 4.1.1.36), encoded by 1169340.3.4705.peg.
- D-4-Phosphopantothenate + CTP + L-cysteine -> N-((R)-4-Phosphopantothenoyl)-L-cysteine + CMP + H+ + Diphosphate in the cytosol. (R)-4-Phosphopantothenate:L-Cysteine Ligase Ec:6.3.2.5, encoded by 1169340.3.4705.peg.
- apoprotein + CoA -> acyl carrier protein + H+ + adenosine 3,5-bismonophosphate(4-) in the cytosol. acyl-carrier protein synthase (EC 2.7.8.7), encoded by WE9_RS18455.
- acyl carrier protein + H2O -> apoprotein + H+ + Pantetheine 4-phosphate in the cytosol. [acyl-carrier-protein] phosphodiesterase (EC 3.1.4.14), encoded by WE9_RS09665.

Genes: WE9_RS08590, WE9_RS18455, WE9_RS09665, 1169340.3.315_12.peg, 1169340.3.684.peg, 1169340.3.346.peg, 1169340.3.345.peg, 1169340.3.5133_7.peg, 1169340.3.4705.peg, WE9_RS12815, 1169340.3.4700_15.peg

Subsystem: CoA synthesis